4B03 (sirno/niche_expansion_data): Glycolysis / Gluconeogenesis
Organism: an organism or community that the file does not name
23 reactions and 30 genes.
The model file names no subsystems; reactions are grouped by the subsystem or pathway that their identifiers have in BiGG, VMH, KEGG or MetaCyc, so a group may be only a fragment of its pathway.

- Ethanol + NADP+ ⇌ Acetaldehyde + H+ + NADPH in the cytosol. Alcohol dehydrogenase (ethanol, NADP) (EC 1.1.1.1, 1.1.1.184, 1.1.1.2), encoded by SEED_fig_6666666_336698_peg_464.
- D-Glycerate 2-phosphate ⇌ H2O + Phosphoenolpyruvate in the cytosol. Enolase (EC 4.2.1.11), encoded by SEED_fig_6666666_336698_peg_4006.
- ADP + H+ + Phosphoenolpyruvate → ATP + Pyruvate in the cytosol. Pyruvate kinase (EC 2.7.1.40), encoded by SEED_fig_6666666_336698_peg_2797 or SEED_fig_6666666_336698_peg_416.
- CoA + NAD+ + Pyruvate → Acetyl-CoA + CO2 + NADH in the cytosol. Pyruvate dehydrogenase (EC 2.3.1.12), encoded by SEED_fig_6666666_336698_peg_138 or SEED_fig_6666666_336698_peg_2991 or (SEED_fig_6666666_336698_peg_138 and SEED_fig_6666666_336698_peg_2058) or (SEED_fig_6666666_336698_peg_2991 and SEED_fig_6666666_336698_peg_2993) or (SEED_fig_6666666_336698_peg_2991 and SEED_fig_6666666_336698_peg_2992 and SEED_fig_6666666_336698_peg_2993).
- CoA + Pyruvate + 2 Oxidized ferredoxin → Acetyl-CoA + CO2 + H+ + 2 Reduced ferredoxin in the cytosol. Pyruvate-ferredoxin oxidoreductase (EC 1.2.7.1, 1.2.7.11), no gene assigned.
- ATP + H2O + Pyruvate → AMP + 2 H+ + Phosphoenolpyruvate + Phosphate in the cytosol. Phosphoenolpyruvate synthase (EC 2.7.9.2), encoded by SEED_fig_6666666_336698_peg_217.
- NAD+ + Dihydrolipolprotein → H+ + NADH + Lipoylprotein in the cytosol. Glycine-cleavage complex (EC 1.8.1.4), encoded by SEED_fig_6666666_336698_peg_2058.
- ATP + D-Glucose → ADP + D-Glucose 6-phosphate + H+ in the cytosol. Hexokinase (D-glucose:ATP) (EC 2.7.1.2), encoded by SEED_fig_6666666_336698_peg_2802 or SEED_fig_6666666_336698_peg_3354 or SEED_fig_6666666_336698_peg_85.
- D-Glucose 6-phosphate ⇌ D-Fructose 6-phosphate in the cytosol. Glucose-6-phosphate isomerase (EC 5.3.1.9), encoded by SEED_fig_6666666_336698_peg_1020.
- ATP + D-Fructose 6-phosphate → ADP + D-Fructose 1,6-bisphosphate + H+ in the cytosol. Phosphofructokinase (EC 2.7.1.11), encoded by SEED_fig_6666666_336698_peg_2576.
- D-Fructose 1,6-bisphosphate ⇌ Dihydroxyacetone phosphate + Glyceraldehyde 3-phosphate in the cytosol. Fructose-bisphosphate aldolase (EC 4.1.2.13), encoded by SEED_fig_6666666_336698_peg_2257.
- Dihydroxyacetone phosphate ⇌ Glyceraldehyde 3-phosphate in the cytosol. Triose-phosphate isomerase (EC 5.3.1.1), encoded by SEED_fig_6666666_336698_peg_498.
- Glyceraldehyde 3-phosphate + NAD+ + Phosphate ⇌ 3-Phospho-D-glyceroyl phosphate + H+ + NADH in the cytosol. Glyceraldehyde-3-phosphate dehydrogenase (EC 1.2.1.59), encoded by SEED_fig_6666666_336698_peg_2805 or SEED_fig_6666666_336698_peg_2813.
- 3-Phospho-D-glycerate + ATP ⇌ 3-Phospho-D-glyceroyl phosphate + ADP in the cytosol. Phosphoglycerate kinase (EC 2.7.2.3), encoded by SEED_fig_6666666_336698_peg_2256 or SEED_fig_6666666_336698_peg_498.
- D-Fructose 1,6-bisphosphate + H2O → D-Fructose 6-phosphate + Phosphate in the cytosol. Fructose-bisphosphatase (EC 3.1.3.11), encoded by SEED_fig_6666666_336698_peg_1615.
- GTP + Oxaloacetate → CO2 + GDP + Phosphoenolpyruvate in the cytosol. PEPCK re (EC 4.1.1.32), encoded by SEED_fig_6666666_336698_peg_899.
- D-Glycerate 2-phosphate ⇌ 3-Phospho-D-glycerate in the cytosol. Phosphoglycerate mutase (EC 5.4.2.12), encoded by SEED_fig_6666666_336698_peg_2552 or SEED_fig_6666666_336698_peg_3072.
- Glycogen → Branching glycogen in the cytosol. 1,4-alpha-glucan branching enzyme (glycogen -> bglycogen) (EC 2.4.1.18), encoded by SEED_fig_6666666_336698_peg_2808.
- Branching glycogen + Phosphate → D-Glucose 1-phosphate in the cytosol. Glycogen phosphorylase (EC 2.4.1.1), encoded by SEED_fig_6666666_336698_peg_1401.
- ATP + D-Glucose 1-phosphate + H+ → ADPglucose + Diphosphate in the cytosol. Glucose-1-phosphate adenylyltransferase (EC 2.7.7.27), encoded by SEED_fig_6666666_336698_peg_623.
- ADPglucose → ADP + Glycogen + H+ in the cytosol. Glycogen synthase (ADPGlc) (EC 2.4.1.21), encoded by SEED_fig_6666666_336698_peg_2880 or SEED_fig_6666666_336698_peg_3610.
- Glycogen + Phosphate → D-Glucose 1-phosphate in the cytosol. Glycogen phosphorylase, encoded by SEED_fig_6666666_336698_peg_1401 or SEED_fig_6666666_336698_peg_2808.
- Branching glycogen → Glycogen in the cytosol. Glycogen debranching enzyme (bglycogen -> glycogen) (EC 2.4.1.18), encoded by SEED_fig_6666666_336698_peg_2809.